# Cardiolipin Biosynthesis CL(14:1(11Z)/14:1(9Z)/22:0/22:1(9Z)) (SMP0008826, PW009684)

Organism: Saccharomyces cerevisiae
Category: Metabolite Pathway / Metabolic

## Reactions
1. Hydrogen Ion + Glycerone phosphate + NADPH => NADP + Glycerol 3-phosphate
2. (2E)-Hexadecenoyl-CoA + Glycerol 3-phosphate => Coenzyme A + 1-palmitoylglycerol 3-phosphate; enzyme: Glycerol-3-phosphate O-acyltransferase (GPT2, SCT1)
3. Palmityl-CoA + 1-palmitoylglycerol 3-phosphate => Coenzyme A + PA(14:1(11Z)/14:1(9Z)); enzyme: oleoyl-CoA: lysophosphatidate acyltransferase (LOA1, ALE1, TGL4, SLC1, TGL5)
4. Transport: PA(14:1(11Z)/14:1(9Z)) [Mitochondrial Outer Membrane] => PA(14:1(11Z)/14:1(9Z)) [Inner Membrane]; transporter: Ups1/Mdm35p heterodimer (UPS1, MDM35)
5. Transport: PA(14:1(11Z)/14:1(9Z)) [Endoplasmic Reticulum] => PA(14:1(11Z)/14:1(9Z)) [Mitochondrial Outer Membrane]; transporter: ERMES COMPLEX (MMM1, MDM12, MDM10, MDM34)
6. PA(14:1(11Z)/14:1(9Z)) + Cytidine triphosphate + Hydrogen Ion => CDP-DG(14:1(11Z)/14:1(9Z)) + Pyrophosphate; enzyme: Phosphatidate cytidylyltransferase (CDS1, TAM41); EC 2.7.7.41
7. CDP-DG(14:1(11Z)/14:1(9Z)) + Glycerol 3-phosphate => Cytidine monophosphate + PGP(16:0/16:0) + Hydrogen Ion; enzyme: CDP-diacylglycerol--glycerol-3-phosphate 3-phosphatidyltransferase (PGS1); EC 2.7.8.5
8. Water + PGP(16:0/16:0) => PG(16:0/16:0) + Phosphate; enzyme: Phosphatidylglycerophosphatase GEP4, mitochondrial (GEP4); EC 3.1.3.27
9. PG(16:0/16:0) + CDP-DG(22:0/22:1(9Z)) => Cytidine monophosphate + Hydrogen Ion + CL(14:1(11Z)/14:1(9Z)/22:0/22:1(9Z)); enzyme: Cardiolipin synthase (CMP-forming) (CRD1); EC 2.7.8.41
10. CL(14:1(11Z)/14:1(9Z)/22:0/22:1(9Z)) => CL(14:1(11Z)/14:1(9Z)/22:0/22:1(9Z)) (the change is not specified)
11. CL(14:1(11Z)/14:1(9Z)/22:0/22:1(9Z)) => 1-MLCL(0:0/16:0/16:0/16:0); enzyme: lipase Cldp1 (CENPK1137D_3078)
12. 1-MLCL(0:0/16:0/16:0/16:0) => 2-MLCL(16:0/16:0/16:0/0:0)
13. 2-MLCL(16:0/16:0/16:0/0:0) => 2-MLCL(16:0/16:0/16:0/0:0) (the change is not specified)
14. 2-MLCL(16:0/16:0/16:0/0:0) => CL(14:1(11Z)/14:1(9Z)/22:0/22:1(9Z)); enzyme: transacylase Taz1p (CENPK1137D_1833)

## Proteins
Glycerol-3-phosphate O-acyltransferase 2 (GPT2, P36148); Glycerol-3-phosphate O-acyltransferase 1 (SCT1, P32784); acyl-CoA:lyso-phospholipid acyltransferase (ALE1, Q08548); Probable 1-acyl-sn-glycerol-3-phosphate acyltransferase (SLC1, P33333); Lipase 4 (TGL4, P36165); Lysophosphatidic acid:oleoyl-CoA acyltransferase 1 (LOA1, Q06508); Lipase 5 (TGL5, Q12043); CDP-diacylglycerol--glycerol-3-phosphate 3-phosphatidyltransferase (PGS1, P25578); Phosphatidate cytidylyltransferase, mitochondrial (TAM41, P53230); Phosphatidylglycerophosphatase GEP4, mitochondrial (GEP4, P38812); Protein UPS1, mitochondrial (UPS1, Q05776); Mitochondrial distribution and morphology protein 34 (MDM34, P53083); Phosphatidate cytidylyltransferase (CDS1, P38221); Mitochondrial distribution and morphology protein 35 (MDM35, O60200); Maintenance of mitochondrial morphology protein 1 (MMM1, P41800); Mitochondrial distribution and morphology protein 10 (MDM10, P18409); Mitochondrial distribution and morphology protein 12 (MDM12, Q92328); Cardiolipin synthase (CMP-forming) (CRD1, Q07560); lipase Cldp1 (CENPK1137D_3078, N1P9W4); transacylase Taz1p (CENPK1137D_1833, N1NWI7)

## Metabolites
(2E)-Hexadecenoyl-CoA; 1-MLCL(0:0/16:0/16:0/16:0); 1-palmitoylglycerol 3-phosphate; 2-MLCL(16:0/16:0/16:0/0:0); CDP-DG(14:1(11Z)/14:1(9Z)); CDP-DG(22:0/22:1(9Z)); CL(14:1(11Z)/14:1(9Z)/22:0/22:1(9Z)); Coenzyme A; Cytidine monophosphate; Cytidine triphosphate; Glycerol 3-phosphate; Glycerone phosphate; Hydrogen Ion; NADP; NADPH; PA(14:1(11Z)/14:1(9Z)); PG(16:0/16:0); PGP(16:0/16:0); Palmityl-CoA; Phosphate; Pyrophosphate; Water

## Summary
The biosynthesis of cardiolipin (CL) begins in the endoplasmic reticulum. Glycerone phosphate interacts with an NADPH resulting in the release of NADP and glycerol 3-phosphate. Glycerol 3-phosphate reacts with glycerol-3-phosphate O-acyltransferase resulting in the release of 1-acyl-sn-glycerol 3-phosphate (lysophosphatidic acid or LysoPA). The resulting compound reacts with an acyl-CoA via lysophosphatidate acyltransferase, resulting in the release of a phosphatidic acid (PA or 1,2-diacyl-sn-glycerol 3-phosphate). Phosphatidic acid is transported to the mitochondrial outer membrane. Once in, it gets transported into the mitochondrial inner membrane. The phosphatidic acid reacts with cytidine triphosphate through a phosphatidate cytidyltransferase resulting in the release of a CDP-diacylglycerol (CDP-DG). The resulting compound reacts with a glycerol 3-phosphate through a CDP-diacylglycerol-glycerol-3-phosphate 3-phosphatidyltransferase resulting in the release of cytidine monophosphate and phosphatidylglycerophosphate (PGP). PGP reacts with phosphatidylglycerophosphatase GEP4 resulting in the release of phosphatidylglycerol (PG). PG reacts with a CDP-DG through a cardiolipin synthase resulting in the release of CL and cytidine monophosphate. Cardiolipin remodelling begins with the removal of an acyl chain to form 1-monolysocardiolipin (1-MLCL) via the lipase Cld1p. This is followed by the enzyme Taz1p transferring an acyl chain from a phospholipid (e.g. phosphatidylcholine) to reform cardiolipin.

## References
PMID 8196651, PMID 7961476, PMID 15210723, PMID 7476212, PMID 8789261, PMID 9169874, PMID 11544256, PMID 8196765, PMID 24374639, PMID 7608137, PMID 1332308, PMID 8972579, PMID 8203164